Model Exported from COBRA Toolbox (hongzhonglu/yeast_GEM_multi_omics_analysis): Biosynthesis of unsaturated fatty acids
Organism: Saccharomyces cerevisiae S288C
24 reactions and 6 genes.

reaction | equation | compartment | EC | gene rule | PMID
elongase I (3-oxotetradecanoyl-CoA) | lauroyl-CoA + malonyl-CoA + H+ → carbon dioxide + coenzyme A + 3-oxotetradecanoyl-CoA | cytoplasm | - | ELO1 [YJL196C] | -
B-hydroxyacyl-CoA dehydratase (trans-tetradec-2-enoyl-CoA) | (S)-3-hydroxytetradecanoyl-CoA ⇌ H2O + trans-tetradec-2-enoyl-CoA | cytoplasm | - | PHS1 [YJL097W] | -
trans-2-enoyl-CoA reductase (n-C14:0CoA) | H+ + NADPH + trans-tetradec-2-enoyl-CoA → myristoyl-CoA + NADP(+) | cytoplasm | - | TSC13 [YDL015C] | -
elongase I (3-oxopalmitoyl-CoA) | malonyl-CoA + H+ + myristoyl-CoA → carbon dioxide + coenzyme A + 3-oxopalmitoyl-CoA | cytoplasm | - | ELO1 [YJL196C] | -
B-hydroxyacyl-CoA dehydratase (trans-hexadec-2-enoyl-CoA) | (S)-3-hydroxypalmitoyl-CoA ⇌ H2O + trans-hexadec-2-enoyl-CoA | cytoplasm | - | PHS1 [YJL097W] | -
trans-2-enoyl-CoA reductase (n-C16:0CoA) | H+ + NADPH + trans-hexadec-2-enoyl-CoA → palmitoyl-CoA + NADP(+) | cytoplasm | - | TSC13 [YDL015C] | -
elongase II (3-oxooctadecanoyl-CoA) | malonyl-CoA + H+ + palmitoyl-CoA → carbon dioxide + coenzyme A + 3-oxooctadecanoyl-CoA | cytoplasm | - | ELO2 [YCR034W] | -
palmitoyl-CoA desaturase (n-C16:0CoA -> n-C16:1CoA), ER membrane | H+ + palmitoyl-CoA + oxygen + NADH → 2 H2O + palmitoleoyl-CoA(4-) + NAD | cytoplasm | - | OLE1 [YGL055W] | -
B-hydroxyacyl-CoA dehydratase (trans-octadec-2-enoyl-CoA) | 3-hydroxyoctadecanoyl-CoA ⇌ H2O + trans-octadec-2-enoyl-CoA | cytoplasm | - | PHS1 [YJL097W] | -
trans-2-enoyl-CoA reductase (n-C18:0CoA) | H+ + NADPH + trans-octadec-2-enoyl-CoA → stearoyl-CoA + NADP(+) | cytoplasm | - | TSC13 [YDL015C] | -
elongase II or III (3-oxoicosanoyl-CoA) | malonyl-CoA + H+ + stearoyl-CoA → carbon dioxide + coenzyme A + 3-oxoicosanoyl-CoA | cytoplasm | - | ELO2 [YCR034W] or ELO3 [YLR372W] | -
stearoyl-CoA desaturase (n-C18:0CoA -> n-C18:1CoA), ER membrane | H+ + stearoyl-CoA + oxygen + NADH → 2 H2O + NAD + oleoyl-CoA | cytoplasm | - | OLE1 [YGL055W] | -
B-hydroxyacyl-CoA dehydratase (trans-icos-2-enoyl-CoA) | 3-hydroxyicosanoyl-CoA ⇌ H2O + trans-icos-2-enoyl-CoA | cytoplasm | - | PHS1 [YJL097W] | -
trans-2-enoyl-CoA reductase (n-C20:0CoA) | H+ + NADPH + trans-icos-2-enoyl-CoA → icosanoyl-CoA + NADP(+) | cytoplasm | - | TSC13 [YDL015C] | -
elongase II or III (3-oxodocosanoyl-CoA) | malonyl-CoA + H+ + icosanoyl-CoA → carbon dioxide + coenzyme A + 3-oxodocosanoyl-CoA | cytoplasm | - | ELO2 [YCR034W] or ELO3 [YLR372W] | -
B-hydroxyacyl-CoA dehydratase (trans-docos-2-enoyl-CoA) | 3-hydroxydocosanoyl-CoA ⇌ H2O + trans-docos-2-enoyl-CoA | cytoplasm | - | PHS1 [YJL097W] | -
trans-2-enoyl-CoA reductase (n-C22:0CoA) | H+ + NADPH + trans-docos-2-enoyl-CoA → docosanoyl-CoA + NADP(+) | cytoplasm | - | TSC13 [YDL015C] | -
elongase II or III (3-oxotetracosanoyl-CoA) | malonyl-CoA + H+ + docosanoyl-CoA → carbon dioxide + coenzyme A + 3-oxotetracosanoyl-CoA | cytoplasm | - | ELO2 [YCR034W] or ELO3 [YLR372W] | -
B-hydroxyacyl-CoA dehydratase (trans-tetracos-2-enoyl-CoA) | 3-hydroxytetracosanoyl-CoA → H2O + trans-tetracos-2-enoyl-CoA | cytoplasm | - | PHS1 [YJL097W] | -
trans-2-enoyl-CoA reductase (n-C24:0CoA) | H+ + NADPH + trans-tetracos-2-enoyl-CoA → tetracosanoyl-CoA + NADP(+) | cytoplasm | - | TSC13 [YDL015C] | -
elongase III (3-oxohexacosanoyl-CoA) | malonyl-CoA + H+ + tetracosanoyl-CoA → carbon dioxide + coenzyme A + 3-oxohexacosanoyl-CoA | cytoplasm | - | ELO3 [YLR372W] | -
B-hydroxyacyl-CoA dehydratase (trans-hexacos-2-enoyl-CoA) | (S)-3-hydroxyhexacosanoyl-CoA ⇌ H2O + trans-hexacos-2-enoyl-CoA | cytoplasm | - | PHS1 [YJL097W] | -
trans-2-enoyl-CoA reductase (n-C26:0CoA) | H+ + NADPH + trans-hexacos-2-enoyl-CoA → NADP(+) + hexacosanoyl-CoA | cytoplasm | - | TSC13 [YDL015C] | -
palmitoyl-CoA hydrolase | H2O + trans-2,cis-9-octadecadienoyl-CoA → coenzyme A + H+ + (9Z,12Z)-octadecadienoate | cytoplasm | - | - | -